Path2Models BMID000000140811: Biosynthesis of ansamycins
Organism: Ehrlichia ruminantium (strain Welgevonden)
1 reaction and 1 gene.
The model assigns no subsystems; reactions are grouped by the KEGG pathway of their KEGG reaction, so a group may be only a fragment of its pathway. Arrows are two-way because the pipeline did not curate directions.

- sedoheptulose 7-phosphate(2-) + 1-deoxy-1-imino-D-erythrose 4-phosphate <=> 3-amino-3-deoxy-D-fructose 6-phosphate + D-ribose 5-phosphate in the intracellular. sedoheptulose-7-phosphate:D-glyceraldehyde-3-phosphate glycolaldehydetransferase (EC 2.2.1.-, 2.2.1.1), encoded by tkt.